Model Exported from COBRA Toolbox (emilpaulitz/PCM): MetaCyc:L-tyrosine degradation I
Organism: an organism or community that the file does not name
3 reactions and 12 genes.

1. L-tyrosine:2-oxoglutarate aminotransferase, EC 2.6.1.1, 2.6.1.9
   alpha-Ketoglutarate, 2-Oxoglutarate + H+, proton + L-Tyrosine ⇌ Glutamate + 3-(4-Hydroxyphenyl)pyruvate  (chloroplast)
   Genes: LOC25481947 or lcl_NC_053042.1_prot_XP_013465824.1_359

2. 4-hydroxyphenylpyruvate:oxygen oxidoreductase (hydroxylating,decarboxylating); 1.13.11.27
   O2, oxygen + 3-(4-Hydroxyphenyl)pyruvate → CO2, carbon dioxide + Homogentisate  (chloroplast)
   Genes: AT1G06570

3. 4-fumarylacetoacetate fumarylhydrolase, EC 3.7.1.2
   2 H+, proton + Fumarate + Acetoacetate → H2O, water + 4-Fumarylacetoacetate  (chloroplast)
   Genes: GRMZM2G177937_T02.CDS or GRMZM2G177937_T01.CDS or GRMZM2G177937_T03.CDS or GRMZM2G088305_T01.CDS or GRMZM2G029566_T02.CDS or GRMZM2G093359_T02.CDS or GRMZM2G029566_T01.CDS or GRMZM2G093359_T01.CDS or GRMZM2G029566_T03.CDS
   Note: Evidence and GPR from Uniprot or BRENDA

Genes: LOC25481947, lcl_NC_053042.1_prot_XP_013465824.1_359, AT1G06570, GRMZM2G177937_T02.CDS, GRMZM2G177937_T01.CDS, GRMZM2G177937_T03.CDS, GRMZM2G088305_T01.CDS, GRMZM2G029566_T02.CDS, GRMZM2G093359_T02.CDS, GRMZM2G029566_T01.CDS, GRMZM2G093359_T01.CDS, GRMZM2G029566_T03.CDS